EMBL GEMs Risungbinella massiliensis GD1: Nucleotides and nucleic acids
Organism: Risungbinella massiliensis GD1
3 reactions and 5 genes.
The model file names no subsystems; reactions are grouped by the subsystem or pathway that their identifiers have in BiGG, VMH, KEGG or MetaCyc, so a group may be only a fragment of its pathway.

reaction | equation | compartment | EC | gene rule | PMID
Deoxycytidine kinase | ATP + Deoxycytidine => ADP + DCMP + H+ | cytosol | 2.7.1.145, 2.7.1.213, 2.7.1.74 | WP_044640149.1 | -
Phosphoribosylformylglycinamidine synthase | ATP + N2-Formyl-N1-(5-phospho-D-ribosyl)glycinamide + L-Glutamine + H2O => ADP + 2-(Formamido)-N1-(5-phospho-D-ribosyl)acetamidine + L-Glutamate + 2 H+ + Phosphate | cytosol | 6.3.5.3 | WP_044641105.1 and WP_044641106.1 and WP_082050463.1 | -
Phosphoribosylaminoimidazole synthetase | ATP + 2-(Formamido)-N1-(5-phospho-D-ribosyl)acetamidine => ADP + 5-amino-1-(5-phospho-D-ribosyl)imidazole + H+ + Phosphate | cytosol | 6.3.3.1 | WP_044641102.1 | -